model_PCC7942_SER_SOLARIS (yazid-hoblos/SOLARIS): Calvin cycle/Pentose phosphate pathway
Organism: an organism or community that the file does not name
4 reactions and 12 genes.
The model file names no subsystems; reactions are grouped by the subsystem or pathway that their identifiers have in BiGG, VMH, KEGG or MetaCyc, so a group may be only a fragment of its pathway.

- ATP + D-Ribulose 5-phosphate -> ADP + H+ + D-Ribulose 1,5-bisphosphate in the cytosol. Phosphoribulokinase (EC 2.7.1.19), encoded by SYNPCC7942_RS05015.
- D-Fructose 6-phosphate + Phosphate -> Acetyl phosphate + D-Erythrose 4-phosphate + H2O in the cytosol. Phosphoketolase (fructose-6-phosphate utilizing), encoded by SYNPCC7942_RS10545.
- 0.99 CO2 + 0.99 H2O + 0.01 O2 + D-Ribulose 1,5-bisphosphate -> 0.01 2-Phosphoglycolate + 1.99 3-Phospho-D-glycerate + 2 H+ in the carboxyzome. Ribulose-bisphosphate carboxylase, encoded by rbcL [SYNPCC7942_RS07295] and SYNPCC7942_RS07300 and SYNPCC7942_RS07280 and SYNPCC7942_RS07270 and SYNPCC7942_RS07275 and SYNPCC7942_RS01450 and SYNPCC7942_RS01445 and SYNPCC7942_RS07285 and SYNPCC7942_RS07290.
- (R)-S-Lactoylglutathione <-> Reduced glutathione + Methylglyoxal in the cytosol. Glyoxalase I; Ni-dependent (EC 4.4.1.5), encoded by SYNPCC7942_RS03275.